Metabolic pathways - Aspergillus clavatus (part 8 of 10)
KEGG pathway act01100
Organism: Aspergillus clavatus (Eukaryotes > Fungi > Ascomycetes > Eurotiomycetes)
The steps and any description are KEGG's general ones. This genome's genes are matched to them by orthology.

[Further reactions]
- UMP <=> Uridine. UTP + Uridine <=> UDP + UMP (R00967). Catalysed by uridine kinase: ACLA_089270.
- UMP <=> Uridine. GTP + Uridine <=> GDP + UMP (R00968, EC 2.7.1.48). Catalysed by uridine kinase: ACLA_089270.
- UMP <=> Uridine. ITP + Uridine <=> IDP + UMP (R00970). Catalysed by uridine kinase: ACLA_089270.
- UMP <=> Uridine. dGTP + Uridine <=> dGDP + UMP (R01880). Catalysed by uridine kinase: ACLA_089270.
- UMP <=> Uridine. dTTP + Uridine <=> dTDP + UMP (R02097). Catalysed by uridine kinase: ACLA_089270.
- UMP <=> Uridine. dCTP + Uridine <=> dCDP + UMP (R02327). Catalysed by uridine kinase: ACLA_089270.
- UMP <=> Uridine. dUTP + Uridine <=> dUDP + UMP (R02332). Catalysed by uridine kinase: ACLA_089270.
- Riboflavin <=> FMN. FMN + H2O <=> Riboflavin + Orthophosphate (R00548, EC 3.1.3.2). Catalysed by acid phosphatase: ACLA_019110, ACLA_031050, ACLA_043950, ACLA_047520, ACLA_085000; low molecular weight phosphotyrosine protein phosphatase: ACLA_092980.
- Thiamin diphosphate <=> Thiamin triphosphate. Thiamin diphosphate + ADP <=> Thiamin triphosphate + AMP (R11319, EC 2.7.4.3). Catalysed by adenylate kinase: ACLA_027080.
- 1-Phosphatidyl-D-myo-inositol <=> Inositol 1-phosphate. 1-Phosphatidyl-D-myo-inositol + H2O <=> Inositol 1-phosphate + 1,2-Diacyl-sn-glycerol (R03332, EC 3.1.4.11, 3.1.4.3). Catalysed by phospholipase C: ACLA_006590, ACLA_017970, ACLA_062870; phosphatidylinositol phospholipase C, delta: ACLA_022180.
- Inositol 1-phosphate <=> myo-Inositol. Inositol 1-phosphate + H2O <=> myo-Inositol + Orthophosphate (R01185, EC 3.1.3.25). Catalysed by myo-inositol-1(or 4)-monophosphatase: ACLA_024040, ACLA_060550.
- myo-Inositol <=> 2,4,6/3,5-Pentahydroxycyclohexanone. myo-Inositol + NAD+ <=> 2,4,6/3,5-Pentahydroxycyclohexanone + NADH + H+ (R01183, EC 1.1.1.18). Catalysed by myo-inositol 2-dehydrogenase / D-chiro-inositol 1-dehydrogenase: ACLA_069260.
- myo-Inositol + CDP-diacylglycerol <=> 1-Phosphatidyl-D-myo-inositol. CDP-diacylglycerol + myo-Inositol <=> CMP + 1-Phosphatidyl-D-myo-inositol (R01802, EC 2.7.8.11). Catalysed by CDP-diacylglycerol--inositol 3-phosphatidyltransferase: ACLA_019580.
- 1-Phosphatidyl-D-myo-inositol <=> 1-Phosphatidyl-1D-myo-inositol 3-phosphate. ATP + 1-Phosphatidyl-D-myo-inositol <=> ADP + 1-Phosphatidyl-1D-myo-inositol 3-phosphate (R03362, EC 2.7.1.137). Catalysed by phosphatidylinositol 3-kinase: ACLA_011860.
- 1-Phosphatidyl-D-myo-inositol <=> 1-Phosphatidyl-1D-myo-inositol 4-phosphate. 1-Phosphatidyl-1D-myo-inositol 4-phosphate + H2O <=> 1-Phosphatidyl-D-myo-inositol + Orthophosphate (R11680, EC 3.1.3.-). Catalysed by phosphatidylinositol 4-phosphatase: ACLA_047410.
- 1-Phosphatidyl-1D-myo-inositol 4-phosphate <=> 1-Phosphatidyl-D-myo-inositol 4,5-bisphosphate. 1-Phosphatidyl-D-myo-inositol 4,5-bisphosphate + H2O <=> 1-Phosphatidyl-1D-myo-inositol 4-phosphate + Orthophosphate (R04404, EC 3.1.3.36). Catalysed by inositol polyphosphate 5-phosphatase INPP5B/F: ACLA_012640; synaptojanin: ACLA_005350.
- (GlcN)1 (Ino(acyl)-P)1 (Man)3 (EtN)1 (P)1 <=> (GlcN)1 (Ino(acyl)-P)1 (Man)4 (EtN)1 (P)1. Dolichyl phosphate D-mannose + G00149 <=> Dolichyl phosphate + G00140 (R07129, EC 2.4.1.-). Catalysed by GPI mannosyltransferase 4: ACLA_009320.
- (GlcN)1 (Ino(acyl)-P)1 (Man)4 (EtN)1 (P)1 <=> (GlcN)1 (Ino(acyl)-P)1 (Man)4 (EtN)2 (P)2. Phosphatidylethanolamine + G00140 <=> 1,2-Diacyl-sn-glycerol + G00141 (R05923, EC 2.7.-.-). Catalysed by GPI ethanolamine phosphate transferase 2/3 subunit F: ACLA_094380; GPI ethanolamine phosphate transferase 3 subunit O: ACLA_096310.
- (GlcN)1 (Ino(acyl)-P)1 (Man)4 (EtN)2 (P)2 <=> (GlcN)1 (Ino(acyl)-P)1 (Man)4 (EtN)3 (P)3. Phosphatidylethanolamine + G00141 <=> 1,2-Diacyl-sn-glycerol + G00151 (R05924, EC 2.7.-.-). Catalysed by GPI ethanolamine phosphate transferase 2/3 subunit F: ACLA_094380; ethanolamine phosphate transferase 2 subunit G: ACLA_095280.
- Menaquinone <=> Menaquinol. Menaquinone + H+ + NADH <=> Menaquinol + NAD+ (R02964, EC 1.6.5.2). Catalysed by NAD(P)H dehydrogenase (quinone): ACLA_031610.
- 4-Hydroxybenzoate <=> Benzoate. Benzoate + [Reduced NADPH---hemoprotein reductase] + Oxygen <=> 4-Hydroxybenzoate + [Oxidized NADPH---hemoprotein reductase] + H2O (R01295, EC 1.14.14.92). Catalysed by benzoate 4-monooxygenase: ACLA_074210.
- 2-Polyprenyl-6-methoxyphenol <=> 2-Polyprenyl-6-methoxy-1,4-benzoquinone. 2-Polyprenyl-6-methoxyphenol + Oxygen <=> 2-Polyprenyl-6-methoxy-1,4-benzoquinone + H2O (R08773, EC 1.14.13.-). Catalysed by 4-hydroxy-3-polyprenylbenzoate 5-hydroxylase / 2-methoxy-6-polyprenylphenol 4-hydroxylase: ACLA_051920.
- 2-Polyprenyl-6-methoxy-1,4-benzoquinone <=> 2-Polyprenyl-3-methyl-6-methoxy-1,4-benzoquinone. 2-Polyprenyl-6-methoxy-1,4-benzoquinone + S-Adenosyl-L-methionine <=> 2-Polyprenyl-3-methyl-6-methoxy-1,4-benzoquinone + S-Adenosyl-L-homocysteine (R08774). Catalysed by 2-methoxy-6-polyprenyl-1,4-benzoquinol methylase: ACLA_083560.
- L-Homocysteine <=> L-Methionine. S-Methyl-L-methionine + L-Homocysteine <=> 2 L-Methionine (R11063, EC 2.1.1.10). Catalysed by homocysteine S-methyltransferase: ACLA_003750.
- Sucrose <=> D-Glucose + D-Fructose. Sucrose + H2O <=> D-Fructose + D-Glucose (R00801, EC 3.2.1.10, 3.2.1.20, 3.2.1.26). Catalysed by oligo-1,6-glucosidase: ACLA_008120, ACLA_059930, ACLA_070570; alpha-glucosidase: ACLA_019300, ACLA_035550, ACLA_049370, ACLA_070560; beta-fructofuranosidase: ACLA_094550.
- alpha,alpha-Trehalose <=> D-Glucose. alpha,alpha-Trehalose + H2O <=> 2 D-Glucose (R00010, EC 3.2.1.28). Catalysed by alpha,alpha-trehalase: ACLA_052490.
- UDP-glucose <=> alpha,alpha'-Trehalose 6-phosphate. UDP-glucose + alpha-D-Glucose 6-phosphate <=> UDP + alpha,alpha'-Trehalose 6-phosphate (R02737, EC 2.4.1.15). Catalysed by trehalose 6-phosphate synthase: ACLA_017200, ACLA_055420, ACLA_086200, ACLA_090490; trehalose 6-phosphate synthase/phosphatase: ACLA_033660.
- alpha,alpha'-Trehalose 6-phosphate <=> alpha,alpha-Trehalose. alpha,alpha'-Trehalose 6-phosphate + H2O <=> alpha,alpha-Trehalose + Orthophosphate (R02778, EC 3.1.3.12). Catalysed by trehalose 6-phosphate synthase/phosphatase: ACLA_033660.
- Cellulose <=> Cellobiose. Cellulose + H2O <=> Cellulose + Cellobiose (R02886, EC 3.2.1.91). Catalysed by cellulose 1,4-beta-cellobiosidase: ACLA_085260, ACLA_088870; cellulose 1,4-beta-cellobiosidase: ACLA_025560, ACLA_062560.
- Cellobiose <=> D-Glucose. Cellobiose + H2O <=> 2 D-Glucose (R00306, EC 3.2.1.21). Catalysed by beta-glucosidase: ACLA_019180, ACLA_020660, ACLA_040420; beta-glucosidase: ACLA_007810, ACLA_010340, ACLA_010450, ACLA_028810, ACLA_083710, ACLA_087610, ACLA_096980.
- Cellulose <=> Cellodextrin. Cellulose + H2O <=> Cellulose + Cellodextrin (R11307, EC 3.2.1.4). Catalysed by endoglucanase: ACLA_081310, ACLA_081650, ACLA_085250; cellulase: ACLA_066030, ACLA_098940.
- Cellodextrin <=> Cellobiose. Cellodextrin + (n-2) H2O <=> (n-2) D-Glucose + Cellobiose (R02887, EC 3.2.1.21). Catalysed by beta-glucosidase: ACLA_019180, ACLA_020660, ACLA_040420; beta-glucosidase: ACLA_007810, ACLA_010340, ACLA_010450, ACLA_028810, ACLA_083710, ACLA_087610, ACLA_096980.
- Cellodextrin <=> Cellobiose (R11308, EC 3.2.1.4, 3.2.1.91). Catalysed by endoglucanase: ACLA_081310, ACLA_081650, ACLA_085250; cellulose 1,4-beta-cellobiosidase: ACLA_085260, ACLA_088870; cellulase: ACLA_066030, ACLA_098940; cellulose 1,4-beta-cellobiosidase: ACLA_025560, ACLA_062560.
- UDP-glucose <=> 1,3-beta-D-Glucan. UDP-glucose + 1,3-beta-D-Glucan <=> UDP + 1,3-beta-D-Glucan (R03118, EC 2.4.1.34). Catalysed by 1,3-beta-glucan synthase: ACLA_085650.
- 1,3-beta-D-Glucan <=> D-Glucose. 1,3-beta-D-Glucan + H2O <=> D-Glucose + 1,3-beta-D-Glucan (R00308, EC 3.2.1.39, 3.2.1.58). Catalysed by glucan endo-1,3-beta-D-glucosidase: ACLA_064000; glucan 1,3-beta-glucosidase: ACLA_020970, ACLA_024210, ACLA_031040, ACLA_083150, ACLA_086520, ACLA_093840.
- beta-D-Glucoside <=> D-Glucose. beta-D-Glucoside + H2O <=> D-Glucose + ROH (R03527, EC 3.2.1.21). Catalysed by beta-glucosidase: ACLA_019180, ACLA_020660, ACLA_040420; beta-glucosidase: ACLA_007810, ACLA_010340, ACLA_010450, ACLA_028810, ACLA_083710, ACLA_087610, ACLA_096980.
- D-Glucuronolactone <=> D-Glucarate. D-Glucuronolactone + NAD+ + 2 H2O <=> D-Glucarate + NADH + H+ (R02957, EC 1.2.1.3). Catalysed by aldehyde dehydrogenase (NAD+): ACLA_043350, ACLA_047970, ACLA_066620, ACLA_085090, ACLA_094130.
- L-Xylulose <=> L-Arabitol. L-Arabitol + NAD+ <=> L-Xylulose + NADH + H+ (R01903, EC 1.1.1.12). Catalysed by L-arabinitol 4-dehydrogenase: ACLA_019290.
- O-Succinyl-L-homoserine <=> 2-Oxobutanoate. O-Succinyl-L-homoserine + H2O <=> 2-Oxobutanoate + Succinate + Ammonia (R00999, EC 2.5.1.48). Catalysed by cystathionine gamma-synthase: ACLA_033490, ACLA_078450.
- O-Succinyl-L-homoserine <=> L-Homocysteine. O-Succinyl-L-homoserine + Hydrogen sulfide <=> L-Homocysteine + Succinate (R01288, EC 2.5.1.48). Catalysed by cystathionine gamma-synthase: ACLA_033490, ACLA_078450.
- Indole-3-acetaldehyde <=> Indole-3-acetate. Indole-3-acetaldehyde + NAD+ + H2O <=> Indole-3-acetate + NADH + H+ (R02678, EC 1.2.1.3). Catalysed by aldehyde dehydrogenase (NAD+): ACLA_043350, ACLA_047970, ACLA_066620, ACLA_085090, ACLA_094130.
- (Indol-3-yl)acetamide <=> Indole-3-acetate. (Indol-3-yl)acetamide + H2O <=> Indole-3-acetate + Ammonia (R03096, EC 3.5.1.4). Catalysed by amidase: ACLA_011430, ACLA_013520, ACLA_054230, ACLA_058660, ACLA_067100, ACLA_078530, ACLA_082630, ACLA_086700, ACLA_087530, ACLA_095530.
- 3-Indoleacetonitrile <=> Indole-3-acetate. 3-Indoleacetonitrile + 2 H2O <=> Indole-3-acetate + Ammonia (R03093, EC 3.5.5.1). Catalysed by nitrilase: ACLA_076410, ACLA_086750.
- L-Formylkynurenine <=> Formylanthranilate. L-Formylkynurenine + H2O <=> Formylanthranilate + L-Alanine (R03936, EC 3.7.1.3). Catalysed by kynureninase: ACLA_049070, ACLA_069390.
- Anthranilate <=> L-Kynurenine. L-Kynurenine + H2O <=> Anthranilate + L-Alanine (R00987, EC 3.7.1.3). Catalysed by kynureninase: ACLA_049070, ACLA_069390.
- L-Kynurenine <=> 4-(2-Aminophenyl)-2,4-dioxobutanoate. L-Kynurenine + 2-Oxoglutarate <=> 4-(2-Aminophenyl)-2,4-dioxobutanoate + L-Glutamate (R01956, EC 2.6.1.7). Catalysed by kynurenine aminotransferase: ACLA_050280.
- 3-Hydroxyanthranilate <=> Cinnavalininate. 2 3-Hydroxyanthranilate + 4 Oxygen <=> Cinnavalininate + 2 Superoxide + 2 Hydrogen peroxide + 2 H+ (R02670, EC 1.11.1.21, 1.11.1.6). Catalysed by catalase: ACLA_054250, ACLA_062020, ACLA_077960, ACLA_096710, ACLA_099100; catalase-peroxidase: ACLA_044200.
- Nicotinate D-ribonucleotide <=> Nicotinate. Nicotinate D-ribonucleotide + Diphosphate + ADP + Orthophosphate <=> Nicotinate + 5-Phospho-alpha-D-ribose 1-diphosphate + ATP + H2O + H+ (R01724, EC 6.3.4.21). Catalysed by nicotinate phosphoribosyltransferase: ACLA_065670.
- Nicotinate D-ribonucleotide <=> Deamino-NAD+. Deamino-NAD+ + H2O <=> AMP + Nicotinate D-ribonucleotide (R03004, EC 3.6.1.22). Catalysed by NAD+ diphosphatase: ACLA_001810.
- Nicotinate D-ribonucleotide <=> Nicotinate D-ribonucleoside. Nicotinate D-ribonucleotide + H2O <=> Nicotinate D-ribonucleoside + Orthophosphate (R03346, EC 3.1.3.-). Catalysed by IMP and pyridine-specific 5'-nucleotidase: ACLA_078090; pyrimidine and pyridine-specific 5'-nucleotidase: ACLA_072280.
- Nicotinate D-ribonucleoside <=> Nicotinate. Nicotinate D-ribonucleoside + Orthophosphate <=> Nicotinate + alpha-D-Ribose 1-phosphate + H+ (R02295, EC 2.4.2.1). Catalysed by purine-nucleoside phosphorylase: ACLA_095230.
- Nicotinate D-ribonucleoside <=> Nicotinate. Nicotinate D-ribonucleoside + H2O <=> Nicotinate + D-Ribose (R10046, EC 3.2.2.3). Catalysed by uridine nucleosidase: ACLA_029140.
- Nicotinate D-ribonucleotide <=> Nicotinate D-ribonucleoside. Nicotinate D-ribonucleotide + ADP <=> Nicotinate D-ribonucleoside + ATP (R03347, EC 2.7.1.173). Catalysed by nicotinamide/nicotinate riboside kinase: ACLA_050010.
- NAD+ <=> NADP+. ATP + NAD+ <=> ADP + NADP+ (R00104, EC 2.7.1.23). Catalysed by NAD+ kinase: ACLA_015790, ACLA_093540.
- NAD+ <=> Nicotinamide. NAD+ + Histone N6-acetyl-L-lysine + H2O <=> Nicotinamide + Histone-L-lysine + O-Acetyl-ADP-ribose + H+ (R10633, EC 2.3.1.286). Catalysed by NAD-dependent protein deacetylase SIR2: ACLA_024990, ACLA_051130, ACLA_063800, ACLA_068430; NAD-dependent protein deacetylase/lipoamidase sirtuin 4: ACLA_001060; NAD-dependent protein deacetylase sirtuin 5: ACLA_083180.
- NAD+ <=> Nicotinamide. NAD+ + Protein N6-acetyl-L-lysine + H2O <=> Nicotinamide + Protein lysine + O-Acetyl-ADP-ribose + H+ (R10634, EC 2.3.1.286). Catalysed by NAD-dependent protein deacetylase SIR2: ACLA_024990, ACLA_051130, ACLA_063800, ACLA_068430; NAD-dependent protein deacetylase/lipoamidase sirtuin 4: ACLA_001060; NAD-dependent protein deacetylase sirtuin 5: ACLA_083180.
- NAD+ <=> NADP+. NADPH + NAD+ + H+ <=> NADP+ + NADH + H+ (R13176, EC 7.1.1.1). Catalysed by proton-translocating NAD(P)+ transhydrogenase: ACLA_002380.
- dGDP <=> dGTP. dGTP + Pyruvate <=> dGDP + Phosphoenolpyruvate (R01858, EC 2.7.1.40). Catalysed by pyruvate kinase: ACLA_081610.
- dGDP <=> dGMP. ATP + dGMP <=> ADP + dGDP (R02090, EC 2.7.4.8). Catalysed by guanylate kinase: ACLA_026640.
- dCDP <=> dCMP. ATP + dCMP <=> ADP + dCDP (R01665, EC 2.7.4.14). Catalysed by UMP-CMP kinase: ACLA_005690.
- Links Enzyme N6-(lipoyl)lysine + 4-Methyl-2-oxopentanoate and [Dihydrolipoyllysine-residue (2-methylpropanoyl)transferase] S-(3-methylbutanoyl)dihydrolipoyllysine. 4-Methyl-2-oxopentanoate + Enzyme N6-(lipoyl)lysine <=> [Dihydrolipoyllysine-residue (2-methylpropanoyl)transferase] S-(3-methylbutanoyl)dihydrolipoyllysine + CO2 (R01702, EC 1.2.4.4). Catalysed by 2-oxoisovalerate dehydrogenase E1 component subunit alpha: ACLA_083580; 2-oxoisovalerate dehydrogenase E1 component subunit beta: ACLA_062990.
- 1,4-beta-D-Mannan <=> D-Mannose. 1,4-beta-D-Mannan + (n-1) H2O <=> n D-Mannose (R01332, EC 3.2.1.78). Catalysed by mannan endo-1,4-beta-mannosidase: ACLA_044470, ACLA_066420.
- Formate <=> CO2. Formate + NAD+ <=> H+ + CO2 + NADH (R00519, EC 1.17.1.9). Catalysed by formate dehydrogenase: ACLA_095620.
- Oxalate <=> Oxalyl-CoA. ATP + Oxalate + CoA <=> AMP + Diphosphate + Oxalyl-CoA (R01558, EC 6.2.1.8). Catalysed by oxalate---CoA ligase: ACLA_046130.
- 4-Guanidinobutanamide <=> 4-Guanidinobutanoate. 4-Guanidinobutanamide + H2O <=> 4-Guanidinobutanoate + Ammonia (R03180, EC 3.5.1.4). Catalysed by amidase: ACLA_011430, ACLA_013520, ACLA_054230, ACLA_058660, ACLA_067100, ACLA_078530, ACLA_082630, ACLA_086700, ACLA_087530, ACLA_095530.
- D-Arginine <=> 5-Guanidino-2-oxopentanoate. D-Arginine + H2O + Oxygen <=> 5-Guanidino-2-oxopentanoate + Ammonia + Hydrogen peroxide (R02923, EC 1.4.3.3). Catalysed by D-amino-acid oxidase: ACLA_014370, ACLA_016940.
- Pyridoxal phosphate <=> Pyridoxamine phosphate. Pyridoxamine phosphate + H2O + Oxygen <=> Pyridoxal phosphate + Ammonia + Hydrogen peroxide (R00277, EC 1.4.3.5). Catalysed by pyridoxamine 5'-phosphate oxidase: ACLA_013880, ACLA_014030.
- Pyridoxamine phosphate <=> Pyridoxamine. ATP + Pyridoxamine <=> ADP + Pyridoxamine phosphate (R02493, EC 2.7.1.35). Catalysed by pyridoxine kinase: ACLA_031380.
- D-Gluconic acid <=> 6-Phospho-D-gluconate. ATP + D-Gluconic acid <=> ADP + 6-Phospho-D-gluconate (R01737, EC 2.7.1.12). Catalysed by gluconokinase: ACLA_051060.
- 2-Dehydro-3-deoxy-D-gluconate <=> (4S)-4,6-Dihydroxy-2,5-dioxohexanoate. 2-Dehydro-3-deoxy-D-gluconate + NAD+ <=> (4S)-4,6-Dihydroxy-2,5-dioxohexanoate + NADH + H+ (R01542, EC 1.1.1.127). Catalysed by 2-dehydro-3-deoxy-D-gluconate 5-dehydrogenase: ACLA_021060.
- O-Phospho-L-serine <=> L-Cysteine. O-Phospho-L-serine + Hydrogen sulfide <=> L-Cysteine + Orthophosphate (R07274, EC 2.5.1.47). Catalysed by cysteine synthase: ACLA_003060, ACLA_058640.
- Thiamine <=> 5-(2-Hydroxyethyl)-4-methylthiazole + 4-Amino-5-hydroxymethyl-2-methylpyrimidine. Thiamine + H2O <=> 4-Amino-5-hydroxymethyl-2-methylpyrimidine + 5-(2-Hydroxyethyl)-4-methylthiazole + H+ (R02133, EC 3.5.99.2). Catalysed by hydroxymethylpyrimidine/phosphomethylpyrimidine kinase / thiaminase: ACLA_069750.
- 4-Amino-5-aminomethyl-2-methylpyrimidine <=> 4-Amino-5-hydroxymethyl-2-methylpyrimidine. 4-Amino-5-aminomethyl-2-methylpyrimidine + H2O <=> 4-Amino-5-hydroxymethyl-2-methylpyrimidine + Ammonia (R09993, EC 3.5.99.2). Catalysed by hydroxymethylpyrimidine/phosphomethylpyrimidine kinase / thiaminase: ACLA_069750.
- Androstenedione <=> 5alpha-Androstane-3,17-dione. 5alpha-Androstane-3,17-dione + NADP+ <=> Androstenedione + NADPH + H+ (R10242, EC 1.3.1.22). Catalysed by 3-oxo-5-alpha-steroid 4-dehydrogenase 3 / polyprenol reductase: ACLA_029190.
- Estrone <=> Estradiol-17beta. Estradiol-17beta + NAD+ <=> Estrone + NADH + H+ (R02352, EC 1.1.1.62). Catalysed by 17beta-estradiol 17-dehydrogenase / very-long-chain 3-oxoacyl-CoA reductase: ACLA_019100, ACLA_070510.
- Estriol <=> 16alpha-Hydroxyestrone. Estriol + NAD+ <=> 16alpha-Hydroxyestrone + NADH + H+ (R04681, EC 1.1.1.62). Catalysed by 17beta-estradiol 17-dehydrogenase / very-long-chain 3-oxoacyl-CoA reductase: ACLA_019100, ACLA_070510.
- Estriol <=> 16alpha-Hydroxyestrone. Estriol + NADP+ <=> 16alpha-Hydroxyestrone + NADPH + H+ (R04682, EC 1.1.1.62). Catalysed by 17beta-estradiol 17-dehydrogenase / very-long-chain 3-oxoacyl-CoA reductase: ACLA_019100, ACLA_070510.
- Estrone <=> Estradiol-17beta. Estradiol-17beta + NADP+ <=> Estrone + NADPH + H+ (R02353, EC 1.1.1.62). Catalysed by 17beta-estradiol 17-dehydrogenase / very-long-chain 3-oxoacyl-CoA reductase: ACLA_019100, ACLA_070510.
- dTMP <=> dTDP. dTDP + H2O <=> dTMP + Orthophosphate (R02092, EC 3.6.1.5). Catalysed by Golgi apyrase: ACLA_014050.
- dTDP <=> dTTP. dTTP + H2O <=> dTDP + Orthophosphate (R02095, EC 3.6.1.5). Catalysed by Golgi apyrase: ACLA_014050.
- dTTP <=> dTMP. dTTP + H2O <=> dTMP + Diphosphate (R11323, EC 3.6.1.-). Catalysed by nucleoside triphosphate pyrophosphatase: ACLA_019780.
- Thymidine <=> dTMP. dTMP + H2O <=> Thymidine + Orthophosphate (R01569, EC 3.1.3.89). Catalysed by 5'-deoxynucleotidase: ACLA_070640.
- 8-Amino-7-oxononanoate <=> 7,8-Diaminononanoate. Spermidine + 8-Amino-7-oxononanoate <=> N-(3-Aminopropyl)-4-aminobutanal + 7,8-Diaminononanoate (R13517, EC 2.6.1.127). Catalysed by bifunctional dethiobiotin synthetase / spermidine---8-amino-7-oxononanoate transaminase: ACLA_096920.
- 7,8-Diaminononanoate <=> 8-Amino-7-(carboxyamino)nonanoate. 7,8-Diaminononanoate + CO2 <=> 8-Amino-7-(carboxyamino)nonanoate (R12933, EC 6.3.3.3). Catalysed by bifunctional dethiobiotin synthetase / spermidine---8-amino-7-oxononanoate transaminase: ACLA_096920.
- Biotin <=> Biotinyl-5'-AMP. ATP + Biotin <=> Diphosphate + Biotinyl-5'-AMP (R01074, EC 6.3.4.10, 6.3.4.11, 6.3.4.15, 6.3.4.9). Catalysed by biotin---protein ligase: ACLA_081340.
- Biotinyl-5'-AMP <=> Holo-[carboxylase]. Biotinyl-5'-AMP + Apo-[carboxylase] <=> AMP + Holo-[carboxylase] (R05145, EC 6.3.4.10, 6.3.4.11, 6.3.4.15, 6.3.4.9). Catalysed by biotin---protein ligase: ACLA_081340.
- (S)-Ureidoglycine <=> (S)-Ureidoglycolate. (S)-Ureidoglycine + H2O <=> (S)-Ureidoglycolate + Ammonia (R05554, EC 3.5.3.26). Catalysed by (S)-ureidoglycine aminohydrolase: ACLA_033190.
- (S)-Ureidoglycolate <=> Urea. (S)-Ureidoglycolate <=> Glyoxylate + Urea (R00776, EC 4.3.2.3). Catalysed by ureidoglycolate lyase: ACLA_058150.
- Urea <=> Urea-1-carboxylate. ATP + Urea + HCO3- <=> ADP + Orthophosphate + Urea-1-carboxylate (R00774, EC 6.3.4.6). Catalysed by urea/guanidine carboxylase: ACLA_019830.
- Urea <=> HCO3-. Urea + 2 H2O <=> HCO3- + 2 Ammonia (R13420, EC 3.5.1.5). Catalysed by urease: ACLA_030110.
- HCO3- <=> CO2. HCO3- + H+ <=> CO2 + H2O (R10092, EC 4.2.1.1). Catalysed by carbonic anhydrase: ACLA_007930, ACLA_007940, ACLA_050340.
- ADP-glucose <=> D-Glucose 1-phosphate. ADP-glucose + H2O <=> AMP + D-Glucose 1-phosphate (R00951, EC 3.6.1.21). Catalysed by ADP-sugar diphosphatase: ACLA_012270.
- Starch <=> alpha-D-Glucose. Starch + H2O <=> D-Glucose + Starch (R01790, EC 3.2.1.3). Catalysed by glucoamylase: ACLA_049360, ACLA_078620, ACLA_089470, ACLA_094080.
- Starch <=> Dextrin. Starch <=> Dextrin + Maltose (R02112, EC 3.2.1.1). Catalysed by alpha-amylase: ACLA_020060, ACLA_049350, ACLA_052920, ACLA_063440, ACLA_072270, ACLA_091300, ACLA_094070.
- Maltodextrin <=> Maltose. Maltodextrin + H2O <=> Maltose (R11262, EC 3.2.1.1). Catalysed by alpha-amylase: ACLA_020060, ACLA_049350, ACLA_052920, ACLA_063440, ACLA_072270, ACLA_091300, ACLA_094070.
- Maltose <=> D-Glucose. Maltose + H2O <=> 2 D-Glucose (R00028, EC 3.2.1.20). Catalysed by alpha-glucosidase: ACLA_019300, ACLA_035550, ACLA_049370, ACLA_070560.
- 4a-Hydroxytetrahydrobiopterin <=> Dihydrobiopterin. 4a-Hydroxytetrahydrobiopterin <=> Dihydrobiopterin + H2O (R04734, EC 4.2.1.96). Catalysed by 4a-hydroxytetrahydrobiopterin dehydratase: ACLA_071450.
- Tetrahydrobiopterin <=> 7,8-Dihydrobiopterin. Tetrahydrobiopterin + NADP+ <=> 7,8-Dihydrobiopterin + NADPH + H+ (R11765, EC 1.5.1.3). Catalysed by dihydrofolate reductase: ACLA_080730.
- Naringenin <=> Naringenin 7-O-beta-D-glucoside. Naringenin 7-O-beta-D-glucoside + H2O <=> Naringenin + beta-D-Glucose (R13081, EC 3.2.1.21). Catalysed by beta-glucosidase: ACLA_007810, ACLA_010340, ACLA_010450, ACLA_028810, ACLA_083710, ACLA_087610, ACLA_096980.
- Tyramine <=> 4-Hydroxyphenylacetaldehyde. Tyramine + H2O + Oxygen <=> 4-Hydroxyphenylacetaldehyde + Ammonia + Hydrogen peroxide (R02382, EC 1.4.3.21). Catalysed by primary-amine oxidase: ACLA_005880, ACLA_010630, ACLA_042070, ACLA_063240.
- Very-long-chain acyl-CoA <=> Very-long-chain trans-2,3-dehydroacyl-CoA. Very-long-chain acyl-CoA + NADP+ <=> Very-long-chain trans-2,3-dehydroacyl-CoA + NADPH + H+ (R10828, EC 1.3.1.93). Catalysed by very-long-chain enoyl-CoA reductase: ACLA_049930.
- 1,3-Diaminopropane <=> 3-Aminopropanal. 1,3-Diaminopropane + Oxygen + H2O <=> 3-Aminopropanal + Ammonia + Hydrogen peroxide (R03139, EC 1.4.3.21). Catalysed by primary-amine oxidase: ACLA_005880, ACLA_010630, ACLA_042070, ACLA_063240.
- (S)-4-Hydroxymandelonitrile <=> Dhurrin. Dhurrin + H2O <=> (S)-4-Hydroxymandelonitrile + beta-D-Glucose (R10035, EC 3.2.1.21). Catalysed by beta-glucosidase: ACLA_019180, ACLA_020660, ACLA_040420; beta-glucosidase: ACLA_007810, ACLA_010340, ACLA_010450, ACLA_028810, ACLA_083710, ACLA_087610, ACLA_096980.
- Sphinganine <=> Sphinganine 1-phosphate. ATP + Sphinganine <=> ADP + Sphinganine 1-phosphate (R02976, EC 2.7.1.91). Catalysed by sphingosine kinase: ACLA_024530.
- Sphinganine 1-phosphate <=> Ethanolamine phosphate. Sphinganine 1-phosphate <=> Ethanolamine phosphate + Hexadecanal (R02464, EC 4.1.2.27). Catalysed by sphinganine-1-phosphate aldolase: ACLA_049670.
- Sphinganine <=> Dihydroceramide. Dihydroceramide + H2O <=> Fatty acid + Sphinganine (R06518, EC 3.5.1.23). Catalysed by dihydroceramidase: ACLA_032360, ACLA_051320; neutral ceramidase: ACLA_028110.
- Dihydroceramide <=> Phytoceramide. Dihydroceramide + 2 Ferrocytochrome b5 + Oxygen + 2 H+ <=> Phytoceramide + 2 Ferricytochrome b5 + H2O (R06526, EC 1.14.18.5). Catalysed by sphinganine C4-monooxygenase: ACLA_018630, ACLA_032380.
- Sphinganine <=> Sphinganine 1-phosphate. Sphinganine 1-phosphate + H2O <=> Sphinganine + Orthophosphate (R06520, EC 3.1.3.4, 3.1.3.-). Catalysed by dihydrosphingosine 1-phosphate phosphatase: ACLA_017030.
- Sphinganine <=> Phytosphingosine. Sphinganine + 2 Ferrocytochrome b5 + Oxygen + 2 H+ <=> Phytosphingosine + 2 Ferricytochrome b5 + H2O (R06525, EC 1.14.18.5). Catalysed by sphinganine C4-monooxygenase: ACLA_018630, ACLA_032380.
- Phytosphingosine <=> Phytoceramide. C26-CoA + Phytosphingosine <=> CoA + Phytoceramide (R06527, EC 2.3.1.297). Catalysed by very-long-chain ceramide synthase: ACLA_045600, ACLA_084070.
- Phytosphingosine <=> Phytoceramide. Phytoceramide + H2O <=> Fatty acid + Phytosphingosine (R06528, EC 3.5.1.23). Catalysed by neutral ceramidase: ACLA_028110.
- N-Acylsphingosine <=> Sphingomyelin. Sphingomyelin + H2O <=> N-Acylsphingosine + Choline phosphate (R02541, EC 3.1.4.12). Catalysed by sphingomyelin phosphodiesterase 2: ACLA_082300.
- S-(Hydroxymethyl)glutathione <=> S-Formylglutathione. S-(Hydroxymethyl)glutathione + NAD+ <=> S-Formylglutathione + NADH + H+ (R06983, EC 1.1.1.284). Catalysed by S-(hydroxymethyl)glutathione dehydrogenase / alcohol dehydrogenase: ACLA_094350.
- S-Formylglutathione <=> Formate. S-Formylglutathione + H2O <=> Formate + Glutathione (R00527, EC 3.1.2.12). Catalysed by S-formylglutathione hydrolase: ACLA_012870.
- Molybdoenzyme molybdenum cofactor <=> Thio-molybdenum cofactor. Molybdoenzyme molybdenum cofactor + L-Cysteine + Reduced acceptor + H+ <=> Thio-molybdenum cofactor + L-Alanine + H2O + Acceptor (R11583, EC 2.8.1.9). Catalysed by molybdenum cofactor sulfurtransferase: ACLA_048350.
- Dopamine <=> 3,4-Dihydroxyphenylacetaldehyde. Dopamine + H2O + Oxygen <=> 3,4-Dihydroxyphenylacetaldehyde + Ammonia + Hydrogen peroxide (R04300, EC 1.4.3.21). Catalysed by primary-amine oxidase: ACLA_005880, ACLA_010630, ACLA_042070, ACLA_063240.
- Dopamine <=> 3-Methoxytyramine. S-Adenosyl-L-methionine + Dopamine <=> S-Adenosyl-L-homocysteine + 3-Methoxytyramine (R04301, EC 2.1.1.6). Catalysed by catechol O-methyltransferase: ACLA_010190, ACLA_055840.
- Homovanillate <=> 3,4-Dihydroxyphenylacetate. S-Adenosyl-L-methionine + 3,4-Dihydroxyphenylacetate <=> S-Adenosyl-L-homocysteine + Homovanillate (R03304, EC 2.1.1.6). Catalysed by catechol O-methyltransferase: ACLA_010190, ACLA_055840.
- 5-Oxoproline <=> L-Glutamate. ATP + 5-Oxoproline + 2 H2O <=> ADP + Orthophosphate + L-Glutamate (R00251, EC 3.5.2.9). Catalysed by 5-oxoprolinase (ATP-hydrolysing): ACLA_087440.
- Propanoate <=> Propanoyl-CoA. ATP + Propanoate + CoA <=> AMP + Diphosphate + Propanoyl-CoA (R00925, EC 6.2.1.1, 6.2.1.17). Catalysed by acetyl-CoA synthetase: ACLA_050180; propionyl-CoA synthetase: ACLA_079760.
- Propanoate <=> Propanoyl phosphate. ATP + Propanoate <=> ADP + Propanoyl phosphate (R01353, EC 2.7.2.1). Catalysed by acetate kinase: ACLA_038680.
- D-Tagatose 6-phosphate <=> D-Tagatose 1,6-bisphosphate. D-Tagatose 6-phosphate + ATP <=> D-Tagatose 1,6-bisphosphate + ADP (R03236, EC 2.7.1.11). Catalysed by 6-phosphofructokinase 1: ACLA_078110.
- D-Tagatose 6-phosphate <=> D-Tagatose 1,6-bisphosphate. CTP + D-Tagatose 6-phosphate <=> CDP + D-Tagatose 1,6-bisphosphate (R03237, EC 2.7.1.11). Catalysed by 6-phosphofructokinase 1: ACLA_078110.
- D-Tagatose 6-phosphate <=> D-Tagatose 1,6-bisphosphate. UTP + D-Tagatose 6-phosphate <=> UDP + D-Tagatose 1,6-bisphosphate (R03238, EC 2.7.1.11). Catalysed by 6-phosphofructokinase 1: ACLA_078110.
- D-Tagatose 6-phosphate <=> D-Tagatose 1,6-bisphosphate. ITP + D-Tagatose 6-phosphate <=> IDP + D-Tagatose 1,6-bisphosphate (R03239, EC 2.7.1.11). Catalysed by 6-phosphofructokinase 1: ACLA_078110.
- myo-Inositol 4-phosphate <=> myo-Inositol. myo-Inositol 4-phosphate + H2O <=> myo-Inositol + Orthophosphate (R01186, EC 3.1.3.25). Catalysed by myo-inositol-1(or 4)-monophosphatase: ACLA_024040, ACLA_060550.
- D-myo-Inositol 1,4,5-trisphosphate <=> 1D-myo-Inositol 1,4,5,6-tetrakisphosphate. ATP + D-myo-Inositol 1,4,5-trisphosphate <=> ADP + 1D-myo-Inositol 1,4,5,6-tetrakisphosphate (R05800, EC 2.7.1.151). Catalysed by inositol-polyphosphate multikinase: ACLA_014530.
- 1D-myo-Inositol 1,4,5,6-tetrakisphosphate <=> 1D-myo-Inositol 1,3,4,5,6-pentakisphosphate. ATP + 1D-myo-Inositol 1,4,5,6-tetrakisphosphate <=> ADP + 1D-myo-Inositol 1,3,4,5,6-pentakisphosphate (R05801, EC 2.7.1.151). Catalysed by inositol-polyphosphate multikinase: ACLA_014530.
- Agmatine <=> N-Carbamoylputrescine. Agmatine + H2O <=> N-Carbamoylputrescine + Ammonia (R01416, EC 3.5.3.12). Catalysed by agmatine deiminase: ACLA_053210.
- 4-Aminobutyraldehyde <=> 4-Aminobutanoate. 4-Aminobutyraldehyde + NADP+ + H2O <=> 4-Aminobutanoate + NADPH + H+ (R01986, EC 1.2.1.3). Catalysed by aldehyde dehydrogenase (NAD+): ACLA_043350, ACLA_047970, ACLA_066620, ACLA_085090, ACLA_094130.
- 4-Aminobutyraldehyde <=> 4-Aminobutanoate. 4-Aminobutyraldehyde + NAD+ + H2O <=> 4-Aminobutanoate + NADH + H+ (R02549, EC 1.2.1.3). Catalysed by aldehyde dehydrogenase (NAD+): ACLA_043350, ACLA_047970, ACLA_066620, ACLA_085090, ACLA_094130.
- N-Methylputrescine <=> 1-Methylpyrrolinium. N-Methylputrescine + Oxygen + H+ <=> 1-Methylpyrrolinium + Hydrogen peroxide + Ammonia (R04027, EC 1.4.3.21). Catalysed by primary-amine oxidase: ACLA_005880, ACLA_010630, ACLA_042070, ACLA_063240.
